Nitrogen metabolism in Rubrobacter xylanophilus DSM 9941
Subsystem of EMBL GEMs Rubrobacter xylanophilus DSM 9941, a genome-scale metabolic model of Rubrobacter xylanophilus DSM 9941. It holds 5 reactions and 5 genes.
The model file names no subsystems; reactions are grouped by the subsystem or pathway that their identifiers have in BiGG, VMH, KEGG or MetaCyc, so a group may be only a fragment of its pathway.

- Allantoin + H2O -> Allantoate + H+ in the cytosol. Allantoinase (EC 3.5.2.5), encoded by WP_011563352.1 or WP_011565766.1.
- ATP + CO2 + Ammonium <-> ADP + Carbamoyl phosphate + 2 H+ in the cytosol. Carbamate kinase (EC 2.7.2.2), encoded by WP_011565769.1.
- CO2 + 5,10-Methylenetetrahydrofolate + NADH + Ammonium -> Glycine + NAD+ + 5,6,7,8-Tetrahydrofolate in the cytosol. GLYCL 2 (EC 2.1.2.10), encoded by WP_011566094.1.
- 8 H+ + Nitrite + 6 Reduced ferredoxin -> 2 H2O + Ammonium + 6 Oxidized ferredoxin in the cytosol. Ferredoxin-Nitrite Reductase (EC 1.7.7.1), encoded by WP_011563948.1.
- 2 H+ + H2O + (-)-Ureidoglycolate -> CO2 + Glyoxylate + 2 Ammonium in the cytosol. Ureidoglycolate hydrolase (EC 3.5.3.19), no gene assigned.

Genes: WP_011563352.1, WP_011565766.1, WP_011565769.1, WP_011566094.1, WP_011563948.1